Pathway: Ribosome - Burkholderia sp. CCGE1001
KEGG pathway bug03010
Organism: Burkholderia sp. CCGE1001 (Prokaryotes > Bacteria > Betaproteobacteria > Burkholderia)
Genes are placed on KEGG's reference pathway by orthology. The organism may not use every step.
Class: Genetic Information Processing > Translation

[Genes]
* BC1001_R0010: 16S ribosomal RNA [K01977]
* BC1001_R0056: 16S ribosomal RNA [K01977]
* BC1001_R0066: 16S ribosomal RNA [K01977]
* BC1001_R0069: 16S ribosomal RNA [K01977]
* BC1001_R0075: 16S ribosomal RNA [K01977]
* BC1001_R0080: 16S ribosomal RNA [K01977]
* BC1001_R0013: 23S ribosomal RNA [K01980]
* BC1001_R0053: 23S ribosomal RNA [K01980]
* BC1001_R0063: 23S ribosomal RNA [K01980]
* BC1001_R0072: 23S ribosomal RNA [K01980]
* BC1001_R0078: 23S ribosomal RNA [K01980]
* BC1001_R0083: 23S ribosomal RNA [K01980]
* BC1001_R0014: 5S ribosomal RNA [K01985]
* BC1001_R0052: 5S ribosomal RNA [K01985]
* BC1001_R0062: 5S ribosomal RNA [K01985]
* BC1001_R0073: 5S ribosomal RNA [K01985]
* BC1001_R0079: 5S ribosomal RNA [K01985]
* BC1001_R0084: 5S ribosomal RNA [K01985]
* BC1001_2631: ribosomal protein S1 [K02945]
* BC1001_2164: ribosomal protein S2 [K02967]
* BC1001_3275: ribosomal protein S3 [K02982]
* BC1001_3256: ribosomal protein S4 [K02986]
* BC1001_3264: ribosomal protein S5 [K02988]
* BC1001_1852: ribosomal protein S6 [K02990]
* BC1001_3285: ribosomal protein S7 [K02992]
* BC1001_3267: ribosomal protein S8 [K02994]
* BC1001_2997: ribosomal protein S9 [K02996]
* BC1001_3282: ribosomal protein S10 [K02946]
* BC1001_3257: 30S ribosomal protein S11 [K02948]
* BC1001_3286: ribosomal protein S12 [K02950]
* BC1001_3258: 30S ribosomal protein S13 [K02952]
* BC1001_3268: ribosomal protein S14 [K02954]
* BC1001_1079: ribosomal protein S15 [K02956]
* BC1001_2607: ribosomal protein S16 [K02959]
* BC1001_3272: 30S ribosomal protein S17 [K02961]
* BC1001_1850: ribosomal protein S18 [K02963]
* BC1001_3277: ribosomal protein S19 [K02965]
* BC1001_2852: ribosomal protein S20 [K02968]
* BC1001_3429: ribosomal protein S21 [K02970]
* BC1001_4958: ribosomal protein S21 [K02970]
* BC1001_3292: ribosomal protein L1 [K02863]
* BC1001_3278: ribosomal protein L2 [K02886]
* BC1001_3281: 50S ribosomal protein L3 [K02906]
* BC1001_3280: ribosomal protein L4/L1e [K02926]
* BC1001_3269: ribosomal protein L5 [K02931]
* BC1001_3266: ribosomal protein L6 [K02933]
* BC1001_1849: ribosomal protein L9 [K02939]
* BC1001_3291: ribosomal protein L10 [K02864]
* BC1001_3293: ribosomal protein L11 [K02867]
* BC1001_3290: ribosomal protein L7/L12 [K02935]
* BC1001_2998: ribosomal protein L13 [K02871]
* BC1001_3271: ribosomal protein L14 [K02874]
* BC1001_3262: ribosomal protein L15 [K02876]
* BC1001_3274: ribosomal protein L16 [K02878]
* BC1001_3254: ribosomal protein L17 [K02879]
* BC1001_3265: ribosomal protein L18 [K02881]
* BC1001_2603: ribosomal protein L19 [K02884]
* BC1001_2410: ribosomal protein L20 [K02887]
* BC1001_3088: ribosomal protein L21 [K02888]
* BC1001_3276: ribosomal protein L22 [K02890]
* BC1001_3279: Ribosomal protein L25/L23 [K02892]
* BC1001_3270: ribosomal protein L24 [K02895]
* BC1001_0299: ribosomal 5S rRNA E-loop binding protein Ctc/L25/TL5 [K02897]
* BC1001_3087: ribosomal protein L27 [K02899]
* BC1001_2795: ribosomal protein L28 [K02902]
* BC1001_3273: ribosomal protein L29 [K02904]
* BC1001_3263: ribosomal protein L30 [K02907]
* BC1001_1815: ribosomal protein L31 [K02909]
* BC1001_2551: ribosomal protein L32 [K02911]
* BC1001_2796: ribosomal protein L33 [K02913]
* BC1001_3602: ribosomal protein L34 [K02914]
* BC1001_2411: ribosomal protein L35 [K02916]
* BC1001_3259: ribosomal protein L36 [K02919]
